One subsystem of 378_genome (pavan-kumar-s/community_modelling), a genome-scale metabolic model of an organism or community that the file does not name: 50 reactions and 3 genes.

1. L-phenylalanine ammonia-lyase (trans-cinnamate-forming), EC 4.3.1.23, 4.3.1.25
   L-Phenylalanine => NH3 + (E)-Cinnamate  (cytosol)
   Genes: NODE_3_398606_397170

2. Butanoate:CoA ligase (AMP-forming), EC 6.2.1.3
   ATP + CoA + Butyrate => H+ + AMP + PPi + Butyryl-CoA  (cytosol)
   Genes: NODE_2_464024_465607

3. S-Adenosyl-L-methionine:caffeoyl-CoA 3-O-methyltransferase, EC 2.1.1.104
   S-Adenosyl-L-methionine + Caffeoyl-CoA <=> H+ + S-Adenosyl-homocysteine + Feruloyl-CoA  (cytosol)
   Genes: NODE_3_860954_860349

4. S-adenosyl-L-methionine:caffeoyl-CoA 3-O-methyltransferase, EC 2.1.1.104
   S-Adenosyl-L-methionine + 5-Hydroxyferuloyl-CoA <=> 2 H+ + S-Adenosyl-homocysteine + Sinapoyl-CoA  (cytosol)
   Genes: NODE_3_860954_860349

5. FACOAL140(ISO), EC 6.2.1.3
   ATP + CoA + fa1 => AMP + PPi + fa1coa  (cytosol)
   Genes: NODE_2_464024_465607

6. FACOAL150(anteiso), EC 6.2.1.3
   ATP + CoA + fa4 => AMP + PPi + fa4coa  (cytosol)
   Genes: NODE_2_464024_465607

7. FACOAL150(ISO), EC 6.2.1.3
   ATP + CoA + fa3 => AMP + PPi + fa3coa  (cytosol)
   Genes: NODE_2_464024_465607

8. FACOAL160(ISO), EC 6.2.1.3
   ATP + CoA + fa6 => AMP + PPi + fa6coa  (cytosol)
   Genes: NODE_2_464024_465607

9. FACOAL170(anteiso), EC 6.2.1.3
   ATP + CoA + fa12 => AMP + PPi + fa12coa  (cytosol)
   Genes: NODE_2_464024_465607

10. FACOAL170(ISO), EC 6.2.1.3
   ATP + CoA + fa11 => AMP + PPi + fa11coa  (cytosol)
   Genes: NODE_2_464024_465607

11. fatty-acid-CoA ligase (decanoate transport via vectoral Co-A coupling), EC 6.2.1.3
   ATP [cytosol] + CoA [cytosol] + H+ [extracellular space] + Decanoate [extracellular space] => 2 H+ [cytosol] + AMP [cytosol] + PPi [cytosol] + Decanoyl-CoA [cytosol]
   Genes: NODE_2_464024_465607

12. decanoyl-CoA hydrolase, EC 3.1.2.2
   H2O + Decanoyl-CoA => H+ + CoA + Decanoate  (cytosol)

13. fatty-acid--CoA ligase (decanoate), peroxisomal, EC 6.2.1.3
   ATP + CoA + Decanoate => H+ + AMP + PPi + Decanoyl-CoA  (cytosol)
   Genes: NODE_2_464024_465607

14. fatty-acid-CoA ligase (dodecanoate transport via vectoral Co-A coupling), EC 6.2.1.3
   ATP [cytosol] + CoA [cytosol] + H+ [extracellular space] + ddca [extracellular space] => 2 H+ [cytosol] + AMP [cytosol] + PPi [cytosol] + Lauroyl-CoA [cytosol]
   Genes: NODE_2_464024_465607

15. lauroyl-CoA hydrolase, EC 3.1.2.2
   H2O + Lauroyl-CoA => H+ + CoA + ddca  (cytosol)

16. acyl-coenzyme A ligase, EC 6.2.1.3
   ATP + CoA + ddca => H+ + AMP + PPi + Lauroyl-CoA  (cytosol)
   Genes: NODE_2_464024_465607

17. fatty-acid-CoA ligase (tetradecanoate transport via vectoral Co-A coupling), EC 6.2.1.3
   ATP [cytosol] + CoA [cytosol] + H+ [extracellular space] + Myristic acid [extracellular space] => 2 H+ [cytosol] + AMP [cytosol] + PPi [cytosol] + Myristoyl-CoA [cytosol]
   Genes: NODE_2_464024_465607

18. myristoyl-CoA hydrolase, EC 3.1.2.2
   H2O + Myristoyl-CoA => H+ + CoA + Myristic acid  (cytosol)

19. acyl-coenzyme A ligase, EC 6.2.1.3
   ATP + CoA + Myristic acid => H+ + AMP + PPi + Myristoyl-CoA  (cytosol)
   Genes: NODE_2_464024_465607

20. fatty-acid-CoA ligase (tetradecenoate transport via vectoral Co-A coupling), EC 6.2.1.3
   ATP [cytosol] + CoA [cytosol] + H+ [extracellular space] + tetradecenoate [extracellular space] => H+ [cytosol] + AMP [cytosol] + PPi [cytosol] + Tetradecenoyl-CoA [cytosol]
   Genes: NODE_2_464024_465607

21. fatty-acid-CoA ligase (hexadecanoate transport via vectoral Co-A coupling), EC 6.2.1.3
   ATP [cytosol] + CoA [cytosol] + H+ [extracellular space] + Palmitate [extracellular space] => 2 H+ [cytosol] + AMP [cytosol] + PPi [cytosol] + Palmitoyl-CoA [cytosol]
   Genes: NODE_2_464024_465607

22. Palmitoyl-CoA hydrolase, EC 3.1.2.2
   H2O + Palmitoyl-CoA => H+ + CoA + Palmitate  (cytosol)

23. Palmitate:CoA ligase (AMP-forming), EC 6.2.1.3
   ATP + CoA + Palmitate => H+ + AMP + PPi + Palmitoyl-CoA  (cytosol)
   Genes: NODE_2_464024_465607

24. fatty-acid-CoA ligase (hexadecenoate transport via vectoral Co-A coupling), EC 6.2.1.3
   ATP [cytosol] + CoA [cytosol] + H+ [extracellular space] + hexadecenoate [extracellular space] => H+ [cytosol] + AMP [cytosol] + PPi [cytosol] + Hexadecenoyl-CoA [cytosol]
   Genes: NODE_2_464024_465607

25. fatty-acid-CoA ligase (octadecanoate transport via vectoral Co-A coupling), EC 6.2.1.3
   ATP [cytosol] + CoA [cytosol] + H+ [extracellular space] + ocdca [extracellular space] => 2 H+ [cytosol] + AMP [cytosol] + PPi [cytosol] + strcoa [cytosol]
   Genes: NODE_2_464024_465607

26. Stearoyl-CoA hydrolase, EC 3.1.2.2
   H2O + strcoa => H+ + CoA + ocdca  (cytosol)

27. acyl-coenzyme A ligase, EC 6.2.1.3
   ATP + CoA + ocdca => H+ + AMP + PPi + strcoa  (cytosol)
   Genes: NODE_2_464024_465607

28. fatty-acid-CoA ligase (octadecenoate transport via vectoral Co-A coupling), EC 6.2.1.3
   ATP [cytosol] + CoA [cytosol] + H+ [extracellular space] + octadecenoate [extracellular space] => H+ [cytosol] + AMP [cytosol] + PPi [cytosol] + Octadecenoyl-CoA [cytosol]
   Genes: NODE_2_464024_465607

29. fatty-acid-CoA ligase (hexanoate transport via vectoral Co-A coupling), EC 6.2.1.3
   ATP [cytosol] + CoA [cytosol] + H+ [extracellular space] + Hexanoate [extracellular space] => 2 H+ [cytosol] + AMP [cytosol] + PPi [cytosol] + Hexanoyl-CoA [cytosol]
   Genes: NODE_2_464024_465607

30. fatty-acid-CoA ligase (octanoate transport via vectoral Co-A coupling), EC 6.2.1.3
   ATP [cytosol] + CoA [cytosol] + H+ [extracellular space] + octanoate [extracellular space] => 2 H+ [cytosol] + AMP [cytosol] + PPi [cytosol] + Octanoyl-CoA [cytosol]
   Genes: NODE_2_464024_465607

31. octanoyl-CoA ligase, EC 6.2.1.3
   ATP + CoA + octanoate => H+ + AMP + PPi + Octanoyl-CoA  (cytosol)
   Genes: NODE_2_464024_465607

32. fatty-acid--CoA ligase (octadecynoate), EC 6.2.1.3
   ATP + CoA + octadecynoate => AMP + PPi + Octadecynoyl-CoA  (cytosol)
   Genes: NODE_2_464024_465607

33. fatty-acid--CoA ligase (Iso-C16:1), EC 6.2.1.3
   ATP + CoA + Fatty acid (Iso-C16:1) <=> H+ + AMP + PPi + Iso-C16:1 CoA  (cytosol)
   Genes: NODE_2_464024_465607

34. fatty-acid--CoA ligase (anteiso-C17:1), EC 6.2.1.3
   ATP + CoA + Fatty acid (Anteiso-C17:1) <=> H+ + AMP + PPi + Anteiso-C17:1 CoA  (cytosol)
   Genes: NODE_2_464024_465607

35. fatty-acid--CoA ligase (Iso-C17:1), EC 6.2.1.3
   ATP + CoA + Fatty acid (Iso-C17:1) <=> H+ + AMP + PPi + Iso-C17:1 CoA  (cytosol)
   Genes: NODE_2_464024_465607

36. fatty-acid--CoA ligase (Iso-C14:0), EC 6.2.1.3
   ATP + CoA + fa1 => AMP + PPi + Iso-C14:0 CoA  (cytosol)
   Genes: NODE_2_464024_465607

37. fatty-acid--CoA ligase (anteiso-C15:0), EC 6.2.1.3
   ATP + CoA + fa4 => AMP + PPi + Anteiso-C15:0 CoA  (cytosol)
   Genes: NODE_2_464024_465607

38. fatty-acid--CoA ligase (Iso-C15:0), EC 6.2.1.3
   ATP + CoA + fa3 => AMP + PPi + Iso-C15:0 CoA  (cytosol)
   Genes: NODE_2_464024_465607

39. fatty-acid--CoA ligase (Iso-C16:0), EC 6.2.1.3
   ATP + CoA + fa6 => AMP + PPi + Iso-C16:0 CoA  (cytosol)
   Genes: NODE_2_464024_465607

40. fatty-acid--CoA ligase (Iso-C17:0), EC 6.2.1.3
   ATP + CoA + fa11 => AMP + PPi + Iso-C17:0 CoA  (cytosol)
   Genes: NODE_2_464024_465607

41. Icosanoyl-CoA hydrolase, EC 3.1.2.2
   H2O + Icosanoyl-CoA => 2 H+ + CoA + Arachidic acid  (cytosol)

42. Oleoyl-CoA hydrolase, EC 3.1.2.2
   H2O + Oleoyl-CoA => H+ + CoA + Oleate  (cytosol)

43. acyl coa transferase (c18:1(c9)), EC 6.2.1.3
   ATP + CoA + Oleate => H+ + AMP + PPi + cis-octadec-9-enoyl-coa  (cytosol)
   Genes: NODE_2_464024_465607

44. Linoleoyl-CoA hydrolase, EC 3.1.2.2
   H2O + Linoleoyl-CoA => 2 H+ + CoA + Linoleate  (cytosol)

45. rxn11713, EC 3.1.2.2
   H2O + alpha-Linolenoyl-CoA => 2 H+ + CoA + Linolenate  (cytosol)

46. rxn11714, EC 3.1.2.2
   H2O + (5Z,8Z,11Z,14Z,17Z)-Icosapentaenoyl-CoA => 2 H+ + CoA + Eicosapentaenoic acid  (cytosol)

47. rxn11715, EC 3.1.2.2
   H2O + (4Z,7Z,10Z,13Z,16Z,19Z)-Docosahexaenoyl-CoA => 2 H+ + CoA + Docosahexaenoic acid  (cytosol)

48. rxn11716, EC 3.1.2.2
   H2O + gamma-Linolenoyl-CoA => 2 H+ + CoA + Gamolenic acid  (cytosol)

49. rxn11717, EC 3.1.2.2
   H2O + 8,11,14-Icosatrienoyl-CoA => 2 H+ + CoA + 8,11,14-Icosatrienoate  (cytosol)

50. rxn11718, EC 3.1.2.2
   H2O + Arachidonyl-CoA => 2 H+ + CoA + Arachidonate  (cytosol)

Subsystem: suberin monomers biosynthesis